Staphylococcus aureus subsp. aureus N315_GCF_000009645.1.seed (wupeng1998/PEAR): Galactose metabolism
Organism: Staphylococcus aureus subsp. aureus N315
9 reactions and 17 genes.
The model file names no subsystems; reactions are grouped by the subsystem or pathway that their identifiers have in BiGG, VMH, KEGG or MetaCyc, so a group may be only a fragment of its pathway.

1. UDPglucose 4-epimerase (rxn00214_c0), EC 5.1.3.2
   UDP-glucose ⇌ UDP-galactose  (cytosol)
   Genes: WP_001793242.1

2. sucrose glucohydrolase (rxn00575_c0), EC 3.2.1.10, 3.2.1.20, 3.2.1.48
   H2O + Sucrose → D-Glucose + D-Fructose  (cytosol)
   Genes: WP_000141432.1

3. Protein-N(pai)-phosphohistidine:sugar N(pai)-phosphotransferase (rxn06934_c0), EC 2.7.1.69
   Dulcose + Protein N-pros-phosphohistidine ⇌ Galactitol 1-phosphate + Protein histidine  (cytosol)
   Genes: WP_000699538.1 or WP_000815795.1 or WP_001012737.1 or WP_000050760.1 or WP_000954271.1 or WP_000120109.1 or WP_000531476.1

4. Galactitol-1-phosphate:NAD oxidoreductase (rxn03856_c0), EC 1.1.1.-, 1.1.1.251
   NAD + Galactitol 1-phosphate ⇌ NADH + H+ + D-Tagatose 6-phosphate  (cytosol)
   Genes: WP_000646211.1

5. ATP:D-tagatose-6-phosphate 1-phosphotransferase (rxn02314_c0), EC 2.7.1.11, 2.7.1.144, 2.7.1.56
   ATP + D-Tagatose 6-phosphate → ADP + H+ + D-Tagatose 1,6-biphosphate  (cytosol)
   Genes: WP_000604134.1 or WP_000717561.1

6. D-tagatose 1,6-bisphosphate D-glyceraldehyde-3-phosphate-lyase (glycerone-phosphate-forming) (rxn00787_c0), EC 4.1.2.40
   D-Tagatose 1,6-biphosphate ⇌ Glycerone-phosphate + Glyceraldehyde3-phosphate  (cytosol)
   Genes: WP_000047009.1

7. D-Galactose 6-phosphate ketol-isomerase (rxn02318_c0), EC 5.3.1.26
   6-Phospho-D-galactose ⇌ D-Tagatose 6-phosphate  (cytosol)
   Genes: WP_000684743.1 or WP_000974608.1

8. N-Acetyl-D-galactosamine 6-phosphate amidohydrolase (rxn03504_c0), EC 3.5.1.25
   H2O + N-Acetyl-D-galactosamine 6-phosphate ⇌ Acetate + D-Galactosamine 6-phosphate  (cytosol)
   Genes: WP_001292242.1

9. Lactose 6-phosphate 6-phosphogalactohydrolase (rxn02332_c0), EC 3.2.1.85
   H2O + Lactose-6-phosphate → beta-D-Glucose + 6-Phospho-D-galactose  (cytosol)
   Genes: WP_000169224.1

Genes: WP_000604134.1, WP_000717561.1, WP_001793242.1, WP_000047009.1, WP_000141432.1, WP_000699538.1, WP_000815795.1, WP_001012737.1, WP_000050760.1, WP_000954271.1, WP_000120109.1, WP_000531476.1, WP_000684743.1, WP_000974608.1, WP_000646211.1, WP_001292242.1, WP_000169224.1